Cell Envelope Biosynthesis in Gottschalkia purinilyticum DSM 1384
Subsystem of EMBL GEMs Gottschalkia purinilyticum DSM 1384, a genome-scale metabolic model of Gottschalkia purinilyticum DSM 1384. It holds 86 reactions and 31 genes.
The model file names no subsystems; reactions are grouped by the subsystem or pathway that their identifiers have in BiGG, VMH, KEGG or MetaCyc, so a group may be only a fragment of its pathway.

- Acetoacetyl-ACP + H+ + Nicotinamide adenine dinucleotide phosphate - reduced <-> (3R)-3-Hydroxyacyl-[acyl-carrier protein] + Nicotinamide adenine dinucleotide phosphate in the cytosol. 3-oxoacyl-[acyl-carrier-protein] reductase (n-C4:0) (EC 1.1.1.100), encoded by WP_050353804.1 or WP_050354654.1 or WP_050356334.1.
- (3R)-3-Hydroxyacyl-[acyl-carrier protein] -> But-2-enoyl-[acyl-carrier protein] + H2O in the cytosol. 3-hydroxyacyl-[acyl-carrier-protein] dehydratase (n-C4:0) (EC 4.2.1.58), no gene assigned.
- But-2-enoyl-[acyl-carrier protein] + H+ + Nicotinamide adenine dinucleotide - reduced -> Butyryl-ACP (n-C4:0ACP) + Nicotinamide adenine dinucleotide in the cytosol. Enoyl-[acyl-carrier-protein] reductase (NADH) (n-C4:0) (EC 2.3.1.-), encoded by WP_050354874.1.
- Butyryl-ACP (n-C4:0ACP) + H+ + Malonyl-[acyl-carrier protein] -> 3-Oxohexanoyl-[acyl-carrier protein] + Acyl carrier protein + CO2 in the cytosol. 3-oxoacyl-[acyl-carrier-protein] synthase (n-C6:0) (EC 2.3.1.86), encoded by WP_050354873.1 or WP_050355146.1.
- 3-Oxohexanoyl-[acyl-carrier protein] + H+ + Nicotinamide adenine dinucleotide phosphate - reduced <-> (R)-3-Hydroxyhexanoyl-[acyl-carrier protein] + Nicotinamide adenine dinucleotide phosphate in the cytosol. 3-oxoacyl-[acyl-carrier-protein] reductase (n-C6:0) (EC 2.3.1.86), encoded by WP_050353804.1 or WP_050354654.1 or WP_050356334.1.
- (R)-3-Hydroxyhexanoyl-[acyl-carrier protein] -> H2O + Trans-Hex-2-enoyl-[acyl-carrier protein] in the cytosol. 3-hydroxyacyl-[acyl-carrier-protein] dehydratase (n-C6:0) (EC 4.2.1.59), no gene assigned.
- H+ + Nicotinamide adenine dinucleotide - reduced + Trans-Hex-2-enoyl-[acyl-carrier protein] -> Hexanoyl-ACP (n-C6:0ACP) + Nicotinamide adenine dinucleotide in the cytosol. Enoyl-[acyl-carrier-protein] reductase (NADH) (n-C6:0) (EC 2.3.1.-), encoded by WP_050354874.1.
- H+ + Hexanoyl-ACP (n-C6:0ACP) + Malonyl-[acyl-carrier protein] -> 3-Oxooctanoyl-[acyl-carrier protein] + Acyl carrier protein + CO2 in the cytosol. 3-oxoacyl-[acyl-carrier-protein] synthase (n-C8:0) (EC 2.3.1.86), encoded by WP_050354873.1 or WP_050355146.1.
- 3-Oxooctanoyl-[acyl-carrier protein] + H+ + Nicotinamide adenine dinucleotide phosphate - reduced <-> (R)-3-Hydroxyoctanoyl-[acyl-carrier protein] + Nicotinamide adenine dinucleotide phosphate in the cytosol. 3-oxoacyl-[acyl-carrier-protein] reductase (n-C8:0) (EC 2.3.1.86), encoded by WP_050353804.1 or WP_050354654.1 or WP_050356334.1.
- (R)-3-Hydroxyoctanoyl-[acyl-carrier protein] -> H2O + Trans-Oct-2-enoyl-[acyl-carrier protein] in the cytosol. 3-hydroxyacyl-[acyl-carrier-protein] dehydratase (n-C8:0) (EC 4.2.1.59), no gene assigned.
- H+ + Nicotinamide adenine dinucleotide - reduced + Trans-Oct-2-enoyl-[acyl-carrier protein] -> Nicotinamide adenine dinucleotide + Octanoyl-ACP (n-C8:0ACP) in the cytosol. Enoyl-[acyl-carrier-protein] reductase (NADH) (n-C8:0) (EC 2.3.1.-), encoded by WP_050354874.1.
- H+ + Malonyl-[acyl-carrier protein] + Octanoyl-ACP (n-C8:0ACP) -> 3-Oxodecanoyl-[acyl-carrier protein] + Acyl carrier protein + CO2 in the cytosol. 3-oxoacyl-[acyl-carrier-protein] synthase (n-C10:0) (EC 2.3.1.86), encoded by WP_050354873.1 or WP_050355146.1.
- 3-Oxodecanoyl-[acyl-carrier protein] + H+ + Nicotinamide adenine dinucleotide phosphate - reduced <-> (R)-3-Hydroxydecanoyl-[acyl-carrier protein] + Nicotinamide adenine dinucleotide phosphate in the cytosol. 3-oxoacyl-[acyl-carrier-protein] reductase (n-C10:0) (EC 2.3.1.86), encoded by WP_050353804.1 or WP_050354654.1 or WP_050356334.1.
- (R)-3-Hydroxydecanoyl-[acyl-carrier protein] -> H2O + Trans-Dec-2-enoyl-[acyl-carrier protein] in the cytosol. 3-hydroxyacyl-[acyl-carrier-protein] dehydratase (n-C10:0) (EC 4.2.1.59), no gene assigned.
- H+ + Nicotinamide adenine dinucleotide - reduced + Trans-Dec-2-enoyl-[acyl-carrier protein] -> Decanoyl-ACP (n-C10:0ACP) + Nicotinamide adenine dinucleotide in the cytosol. Enoyl-[acyl-carrier-protein] reductase (NADH) (n-C10:0) (EC 2.3.1.-), encoded by WP_050354874.1.
- Decanoyl-ACP (n-C10:0ACP) + H+ + Malonyl-[acyl-carrier protein] -> 3-Oxododecanoyl-[acyl-carrier protein] + Acyl carrier protein + CO2 in the cytosol. 3-oxoacyl-[acyl-carrier-protein] synthase (n-C12:0) (EC 2.3.1.86), encoded by WP_050354873.1 or WP_050355146.1.
- 3-Oxododecanoyl-[acyl-carrier protein] + H+ + Nicotinamide adenine dinucleotide phosphate - reduced <-> (R)-3-Hydroxydodecanoyl-[acyl-carrier protein] + Nicotinamide adenine dinucleotide phosphate in the cytosol. 3-oxoacyl-[acyl-carrier-protein] reductase (n-C12:0) (EC 2.3.1.86), encoded by WP_050353804.1 or WP_050354654.1 or WP_050356334.1.
- (R)-3-Hydroxydodecanoyl-[acyl-carrier protein] -> H2O + Trans-Dodec-2-enoyl-[acyl-carrier protein] in the cytosol. 3-hydroxyacyl-[acyl-carrier-protein] dehydratase (n-C12:0) (EC 4.2.1.59), no gene assigned.
- H+ + Nicotinamide adenine dinucleotide - reduced + Trans-Dodec-2-enoyl-[acyl-carrier protein] -> Dodecanoyl-ACP (n-C12:0ACP) + Nicotinamide adenine dinucleotide in the cytosol. Enoyl-[acyl-carrier-protein] reductase (NADH) (n-C12:0) (EC 2.3.1.-), encoded by WP_050354874.1.
- Dodecanoyl-ACP (n-C12:0ACP) + H+ + Malonyl-[acyl-carrier protein] -> 3-Oxotetradecanoyl-[acyl-carrier protein] + Acyl carrier protein + CO2 in the cytosol. 3-oxoacyl-[acyl-carrier-protein] synthase (n-C14:0) (EC 2.3.1.86), encoded by WP_050354873.1 or WP_050355146.1.
- 3-Oxotetradecanoyl-[acyl-carrier protein] + H+ + Nicotinamide adenine dinucleotide phosphate - reduced <-> (R)-3-Hydroxytetradecanoyl-[acyl-carrier protein] + Nicotinamide adenine dinucleotide phosphate in the cytosol. 3-oxoacyl-[acyl-carrier-protein] reductase (n-C14:0) (EC 2.3.1.86), encoded by WP_050353804.1 or WP_050354654.1 or WP_050356334.1.
- (R)-3-Hydroxytetradecanoyl-[acyl-carrier protein] -> H2O + Trans-Tetradec-2-enoyl-[acyl-carrier protein] in the cytosol. 3-hydroxyacyl-[acyl-carrier-protein] dehydratase (n-C14:0) (EC 4.2.1.59), no gene assigned.
- H+ + Nicotinamide adenine dinucleotide - reduced + Trans-Tetradec-2-enoyl-[acyl-carrier protein] -> Myristoyl-ACP (n-C14:0ACP) + Nicotinamide adenine dinucleotide in the cytosol. Enoyl-[acyl-carrier-protein] reductase (NADH) (n-C14:0) (EC 2.3.1.-), encoded by WP_050354874.1.
- H+ + Malonyl-[acyl-carrier protein] + Myristoyl-ACP (n-C14:0ACP) -> 3-Oxohexadecanoyl-[acyl-carrier protein] + Acyl carrier protein + CO2 in the cytosol. 3-oxoacyl-[acyl-carrier-protein] synthase (n-C16:0) (EC 2.3.1.86), encoded by WP_050354873.1 or WP_050355146.1.
- 3-Oxohexadecanoyl-[acyl-carrier protein] + H+ + Nicotinamide adenine dinucleotide phosphate - reduced <-> R-3-hydroxypalmitoyl-[acyl-carrier protein] + Nicotinamide adenine dinucleotide phosphate in the cytosol. 3-oxoacyl-[acyl-carrier-protein] reductase (n-C16:0) (EC 2.3.1.86), encoded by WP_050353804.1 or WP_050354654.1 or WP_050356334.1.
- R-3-hydroxypalmitoyl-[acyl-carrier protein] -> H2O + Trans-Hexadec-2-enoyl-[acyl-carrier protein] in the cytosol. 3-hydroxyacyl-[acyl-carrier-protein] dehydratase (n-C16:0) (EC 4.2.1.59), no gene assigned.
- H+ + Nicotinamide adenine dinucleotide - reduced + Trans-Hexadec-2-enoyl-[acyl-carrier protein] -> Nicotinamide adenine dinucleotide + Palmitoyl-ACP (n-C16:0ACP) in the cytosol. Enoyl-[acyl-carrier-protein] reductase (NADH) (n-C16:0) (EC 1.3.1.9), encoded by WP_050354874.1.
- H+ + Malonyl-[acyl-carrier protein] + Palmitoyl-ACP (n-C16:0ACP) -> 3-Oxooctadecanoyl-[acyl-carrier protein] + Acyl carrier protein + CO2 in the cytosol. 3-oxoacyl-[acyl-carrier-protein] synthase (n-C18:0) (EC 2.3.1.41), encoded by WP_050354873.1 or WP_050355146.1.
- 3-Oxooctadecanoyl-[acyl-carrier protein] + H+ + Nicotinamide adenine dinucleotide phosphate - reduced <-> (R)-3-Hydroxyoctadecanoyl-[acyl-carrier protein] + Nicotinamide adenine dinucleotide phosphate in the cytosol. 3-oxoacyl-[acyl-carrier-protein] reductase (n-C18:0) (EC 1.1.1.100), encoded by WP_050353804.1 or WP_050354654.1 or WP_050356334.1.
- (R)-3-Hydroxyoctadecanoyl-[acyl-carrier protein] -> H2O + Trans-octadec-2-enoyl-[acyl-carrier protein] in the cytosol. 3-hydroxyacyl-[acyl-carrier-protein] dehydratase (n-C18:0) (EC 4.2.1.61), no gene assigned.
- H+ + Nicotinamide adenine dinucleotide - reduced + Trans-octadec-2-enoyl-[acyl-carrier protein] -> Nicotinamide adenine dinucleotide + Octadecanoyl-ACP (n-C18:0ACP) in the cytosol. Enoyl-[acyl-carrier-protein] reductase (NADH) (n-C18:0) (EC 1.3.1.9), encoded by WP_050354874.1.
- Acyl carrier protein + ATP + Tetradecanoate (n-C14:0) -> AMP + Myristoyl-ACP (n-C14:0ACP) + Diphosphate in the cytosol. Acyl-[acyl-carrier-protein] synthetase (n-C14:0) (EC 6.2.1.20), no gene assigned.
- Acyl carrier protein + ATP + Hexadecanoate (n-C16:0) -> AMP + Palmitoyl-ACP (n-C16:0ACP) + Diphosphate in the cytosol. Acyl-[acyl-carrier-protein] synthetase  (n-C16:0) (EC 6.2.1.20), no gene assigned.
- Acyl carrier protein + ATP + Hexadecenoate (n-C16:1) -> AMP + Cis-hexadec-9-enoyl-[acyl-carrier protein] (n-C16:1) + Diphosphate in the cytosol. Acyl-[acyl-carrier-protein] synthetase  (n-C16:1), no gene assigned.
- H+ + Cis-hexadec-9-enoyl-[acyl-carrier protein] (n-C16:1) + Malonyl-[acyl-carrier protein] -> 3-oxo-cis-vacc-11-enoyl-[acyl-carrier protein] + Acyl carrier protein + CO2 in the cytosol. 3-oxoacyl-[acyl-carrier-protein] synthase (n-C18:1) (EC 2.3.1.179), encoded by WP_050354873.1 or WP_050355146.1.
- 3-oxo-cis-vacc-11-enoyl-[acyl-carrier protein] + H+ + Nicotinamide adenine dinucleotide phosphate - reduced -> (R)-3-hydroxy-cis-vacc-11-enoyl-[acyl-carrier protein] + Nicotinamide adenine dinucleotide phosphate in the cytosol. 3-oxoacyl-[acyl-carrier-protein] reductase (n-C18:1) (EC 1.1.1.100), encoded by WP_050353804.1 or WP_050354654.1 or WP_050356334.1.
- (R)-3-hydroxy-cis-vacc-11-enoyl-[acyl-carrier protein] -> H2O + Trans-3-cis-11-vacceoyl-[acyl-carrier protein] in the cytosol. 3-hydroxyacyl-[acyl-carrier-protein] dehydratase (n-C18:1) (EC 4.2.1.61), no gene assigned.
- H+ + Nicotinamide adenine dinucleotide - reduced + Trans-3-cis-11-vacceoyl-[acyl-carrier protein] -> Nicotinamide adenine dinucleotide + Cis-octadec-11-enoyl-[acyl-carrier protein] (n-C18:1) in the cytosol. Enoyl-[acyl-carrier-protein] reductase (NADH) (n-C18:1) (EC 1.3.1.9), encoded by WP_050354874.1.
- Acyl carrier protein + ATP + Octadecenoate (n-C18:1) -> AMP + Cis-octadec-11-enoyl-[acyl-carrier protein] (n-C18:1) + Diphosphate in the cytosol. Acyl-[acyl-carrier-protein] synthetase  (n-C18:1), no gene assigned.
- Acyl carrier protein + ATP + Octadecanoate (n-C18:0) -> AMP + Octadecanoyl-ACP (n-C18:0ACP) + Diphosphate in the cytosol. Acyl-[acyl-carrier-protein] synthetase  (n-C18:0) (EC 6.2.1.20), no gene assigned.
- Acyl carrier protein + ATP + Dodecanoate (n-C12:0) -> AMP + Dodecanoyl-ACP (n-C12:0ACP) + Diphosphate in the cytosol. Acyl-[acyl-carrier-protein] synthetase  (n-C12:0) (EC 6.2.1.), no gene assigned.
- Trans-Dec-2-enoyl-[acyl-carrier protein] <-> Cis-dec-3-enoyl-[acyl-carrier protein] (n-C10:1) in the cytosol. Trans-2-decenoyl-ACP isomerase, no gene assigned.
- Cis-dec-3-enoyl-[acyl-carrier protein] (n-C10:1) + H+ + Malonyl-[acyl-carrier protein] -> 3-oxo-cis-dodec-5-enoyl-[acyl-carrier protein] + Acyl carrier protein + CO2 in the cytosol. 3-oxoacyl-[acyl-carrier-protein] synthase (n-C12:1) (EC 2.3.1.41), encoded by WP_050354873.1 or WP_050355146.1.
- 3-oxo-cis-dodec-5-enoyl-[acyl-carrier protein] + H+ + Nicotinamide adenine dinucleotide phosphate - reduced -> (R)-3-hydroxy-cis-dodec-5-enoyl-[acyl-carrier protein] + Nicotinamide adenine dinucleotide phosphate in the cytosol. 3-oxoacyl-[acyl-carrier-protein] reductase (n-C12:1) (EC 1.1.1.100), encoded by WP_050353804.1 or WP_050354654.1 or WP_050356334.1.
- (R)-3-hydroxy-cis-dodec-5-enoyl-[acyl-carrier protein] -> H2O + Trans-3-cis-5-dodecenoyl-[acyl-carrier protein] in the cytosol. 3-hydroxyacyl-[acyl-carrier-protein] dehydratase (n-C12:1) (EC 4.2.1.61), no gene assigned.
- H+ + Nicotinamide adenine dinucleotide - reduced + Trans-3-cis-5-dodecenoyl-[acyl-carrier protein] -> Cis-dodec-5-enoyl-[acyl-carrier protein] (n-C12:1) + Nicotinamide adenine dinucleotide in the cytosol. Enoyl-[acyl-carrier-protein] reductase (NADH) (n-C12:1) (EC 1.3.1.9), encoded by WP_050354874.1.
- Cis-dodec-5-enoyl-[acyl-carrier protein] (n-C12:1) + H+ + Malonyl-[acyl-carrier protein] -> 3-oxo-cis-myristol-7-eoyl-[acyl-carrier protein] + Acyl carrier protein + CO2 in the cytosol. 3-oxoacyl-[acyl-carrier-protein] synthase (n-C14:1) (EC 2.3.1.41), encoded by WP_050354873.1 or WP_050355146.1.
- 3-oxo-cis-myristol-7-eoyl-[acyl-carrier protein] + H+ + Nicotinamide adenine dinucleotide phosphate - reduced -> (R)-3-hydroxy-cis-myristol-7-eoyl-[acyl-carrier protein] + Nicotinamide adenine dinucleotide phosphate in the cytosol. 3-oxoacyl-[acyl-carrier-protein] reductase (n-C14:1) (EC 1.1.1.100), encoded by WP_050353804.1 or WP_050354654.1 or WP_050356334.1.
- (R)-3-hydroxy-cis-myristol-7-eoyl-[acyl-carrier protein] -> H2O + Trans-3-cis-7-myristoleoyl-[acyl-carrier protein] in the cytosol. 3-hydroxyacyl-[acyl-carrier-protein] dehydratase (n-C14:1) (EC 4.2.1.61), no gene assigned.
- H+ + Nicotinamide adenine dinucleotide - reduced + Trans-3-cis-7-myristoleoyl-[acyl-carrier protein] -> Nicotinamide adenine dinucleotide + Cis-tetradec-7-enoyl-[acyl-carrier protein] (n-C14:1) in the cytosol. Enoyl-[acyl-carrier-protein] reductase (NADH) (n-C14:1) (EC 1.3.1.9), encoded by WP_050354874.1.
- H+ + Malonyl-[acyl-carrier protein] + Cis-tetradec-7-enoyl-[acyl-carrier protein] (n-C14:1) -> 3-oxo-cis-palm-9-eoyl-[acyl-carrier protein] + Acyl carrier protein + CO2 in the cytosol. 3-oxoacyl-[acyl-carrier-protein] synthase (n-C16:1) (EC 2.3.1.41), encoded by WP_050354873.1 or WP_050355146.1.
- 3-oxo-cis-palm-9-eoyl-[acyl-carrier protein] + H+ + Nicotinamide adenine dinucleotide phosphate - reduced -> (R)-3-hydroxy-cis-palm-9-eoyl-[acyl-carrier protein] + Nicotinamide adenine dinucleotide phosphate in the cytosol. 3-oxoacyl-[acyl-carrier-protein] reductase (n-C16:1) (EC 1.1.1.100), encoded by WP_050353804.1 or WP_050354654.1 or WP_050356334.1.
- (R)-3-hydroxy-cis-palm-9-eoyl-[acyl-carrier protein] -> H2O + Trans-3-cis-9-palmitoleoyl-[acyl-carrier protein] in the cytosol. 3-hydroxyacyl-[acyl-carrier-protein] dehydratase (n-C16:1) (EC 4.2.1.61), no gene assigned.
- H+ + Nicotinamide adenine dinucleotide - reduced + Trans-3-cis-9-palmitoleoyl-[acyl-carrier protein] -> Cis-hexadec-9-enoyl-[acyl-carrier protein] (n-C16:1) + Nicotinamide adenine dinucleotide in the cytosol. Enoyl-[acyl-carrier-protein] reductase (NADH) (n-C16:1) (EC 1.3.1.9), encoded by WP_050354874.1.
- H2O + Octanoyl-ACP (n-C8:0ACP) -> Acyl carrier protein + H+ + Octanoate (n-C8:0) in the cytosol. Fatty-acyl-ACP hydrolase (EC 3.1.2.21), no gene assigned.
- 2 D-Alanine + ATP <-> ADP + D-Alanyl-D-alanine + H+ + Phosphate in the cytosol. D-alanine-D-alanine ligase (reversible) (EC 6.3.2.4), encoded by WP_050353838.1.
- D-Alanyl-D-alanine + ATP + UDP-N-acetylmuramoyl-L-alanyl-D-gamma-glutamyl-meso-2,6-diaminopimelate -> ADP + H+ + Phosphate + UDP-N-acetylmuramoyl-L-alanyl-D-glutamyl-meso-2,6-diaminopimeloyl-D-alanyl-D-alanine in the cytosol. UDP-N-acetylmuramoyl-L-alanyl-D-glutamyl-meso-2,6-diaminopimeloyl-D-alanyl-D-alanine synthetase (EC 6.3.2.10), encoded by WP_050353839.1.
- Undecaprenyl phosphate + UDP-N-acetylmuramoyl-L-alanyl-D-glutamyl-meso-2,6-diaminopimeloyl-D-alanyl-D-alanine -> Undecaprenyl-diphospho-N-acetylmuramoyl-L-alanyl-D-glutamyl-meso-2,6-diaminopimeloyl-D-alanyl-D-alanine + UMP in the cytosol. Phospho-N-acetylmuramoyl-pentapeptide-transferase (meso-2,6-diaminopimelate) (EC 2.7.8.13), encoded by WP_050353663.1.
- UDP-N-acetyl-D-glucosamine + Undecaprenyl-diphospho-N-acetylmuramoyl-L-alanyl-D-glutamyl-meso-2,6-diaminopimeloyl-D-alanyl-D-alanine -> H+ + Undecaprenyl-diphospho-N-acetylmuramoyl-(N-acetylglucosamine)-L-ala-D-glu-meso-2,6-diaminopimeloyl-D-ala-D-ala + UDP in the cytosol. UDP-N-acetylglucosamine-N-acetylmuramyl-(pentapeptide)pyrophosphoryl-undecaprenol N-acetylglucosamine transferase (EC 2.4.1.227), encoded by WP_050353660.1.
- Undecaprenyl-diphospho-N-acetylmuramoyl-(N-acetylglucosamine)-L-ala-D-glu-meso-2,6-diaminopimeloyl-D-ala-D-ala [cytosol] <-> Undecaprenyl-diphospho-N-acetylmuramoyl-(N-acetylglucosamine)-L-ala-D-glu-meso-2,6-diaminopimeloyl-D-ala-D-ala [extracellular space]. PBP substrate translocator, encoded by WP_082154024.1.
- ATP [cytosol] + Coenzyme A [cytosol] + H+ [periplasm] + Tetradecenoate (n-C14:1) [periplasm] -> AMP [cytosol] + H+ [cytosol] + Diphosphate [cytosol] + Tetradecenoyl-CoA (n-C14:1CoA) [cytosol]. Fatty-acid-CoA ligase (tetradecenoate transport via vectoral Co-A coupling), no gene assigned.
- H2O + Tetradecenoyl-CoA (n-C14:1CoA) -> Coenzyme A + H+ + Tetradecenoate (n-C14:1) in the cytosol. Fatty-acid-CoA thioesterase (tetradecenoate), no gene assigned.
- ATP [cytosol] + Coenzyme A [cytosol] + H+ [periplasm] + Hexadecenoate (n-C16:1) [periplasm] -> AMP [cytosol] + H+ [cytosol] + Hexadecenoyl-CoA (n-C16:1CoA) [cytosol] + Diphosphate [cytosol]. Fatty-acid-CoA ligase (hexadecenoate transport via vectoral Co-A coupling), no gene assigned.
- H2O + Hexadecenoyl-CoA (n-C16:1CoA) -> Coenzyme A + H+ + Hexadecenoate (n-C16:1) in the cytosol. Fatty-acid-CoA thioesterase (hexadecenoate), no gene assigned.
- Acetyl-CoA + D-Glucosamine 1-phosphate -> N-Acetyl-D-glucosamine 1-phosphate + Coenzyme A + H+ in the cytosol. Glucosamine-1-phosphate N-acetyltransferase (EC 2.3.1.157), encoded by WP_050378867.1 or WP_082154212.1.
- N-Acetyl-D-glucosamine 1-phosphate + H+ + UTP -> Diphosphate + UDP-N-acetyl-D-glucosamine in the cytosol. UDP-N-acetylglucosamine diphosphorylase (EC 2.7.7.23), encoded by WP_050378867.1 or WP_082154212.1.
- Phosphoenolpyruvate + UDP-N-acetyl-D-glucosamine -> Phosphate + UDP-N-acetyl-3-O-(1-carboxyvinyl)-D-glucosamine in the cytosol. UDP-N-acetylglucosamine 1-carboxyvinyltransferase (EC 2.5.1.7), encoded by WP_050353659.1 or WP_050354095.1 or WP_050356030.1.
- H+ + Nicotinamide adenine dinucleotide phosphate - reduced + UDP-N-acetyl-3-O-(1-carboxyvinyl)-D-glucosamine -> Nicotinamide adenine dinucleotide phosphate + UDP-N-acetylmuramate in the cytosol. UDP-N-acetylenolpyruvoylglucosamine reductase (EC 1.3.1.98), encoded by WP_050354718.1.
- L-Alanine + ATP + UDP-N-acetylmuramate -> ADP + H+ + Phosphate + UDP-N-acetylmuramoyl-L-alanine in the cytosol. UDP-N-acetylmuramoyl-L-alanine synthetase (EC 6.3.2.8), encoded by WP_050355923.1.
- ATP + D-Glutamate + UDP-N-acetylmuramoyl-L-alanine -> ADP + H+ + Phosphate + UDP-N-acetylmuramoyl-L-alanyl-D-glutamate in the cytosol. UDP-N-acetylmuramoyl-L-alanyl-D-glutamate synthetase (EC 6.3.2.9), encoded by WP_050353662.1.
- Meso-2,6-Diaminoheptanedioate + ATP + UDP-N-acetylmuramoyl-L-alanyl-D-glutamate -> ADP + H+ + Phosphate + UDP-N-acetylmuramoyl-L-alanyl-D-gamma-glutamyl-meso-2,6-diaminopimelate in the cytosol. UDP-N-acetylmuramoyl-L-alanyl-D-glutamyl-meso-2,6-diaminopimelate synthetase (EC 6.3.2.13), encoded by WP_050353664.1 or WP_050356175.1.
- D-Glucose 1-phosphate + H+ + UTP -> Diphosphate + UDPglucose in the cytosol. UTP-glucose-1-phosphate uridylyltransferase (irreversible) (EC 2.7.7.9), no gene assigned.
- H2O + 2 Nicotinamide adenine dinucleotide + UDPglucose -> 3 H+ + 2 Nicotinamide adenine dinucleotide - reduced + UDP-D-glucuronate in the cytosol. UDPglucose 6-dehydrogenase (EC 1.1.1.22), encoded by WP_050354040.1.
- D-Fructose 6-phosphate + L-Glutamine -> D-Glucosamine 6-phosphate + L-Glutamate in the cytosol. Glutamine-fructose-6-phosphate transaminase (EC 2.6.1.16), encoded by WP_050355109.1.
- D-Glucosamine 1-phosphate <-> D-Glucosamine 6-phosphate in the cytosol. Phosphoglucosamine mutase (EC 5.4.2.10), encoded by WP_050355102.1.
- D-Glutamate <-> L-Glutamate in the cytosol. Glutamate racemase (EC 5.1.1.3), encoded by WP_050354154.1.
- Two linked disacharide pentapeptide murein units (uncrosslinked, middle of chain) -> D-Alanine + Two disacharide linked murein units, pentapeptide crosslinked tetrapeptide (A2pm->D-ala) (middle of chain) in the extracellular space. Murein crosslinking transpeptidase 1A:(A2pm->D-ala) (periplasm), encoded by WP_050354440.1.
- H2O + Two disacharide linked murein units, pentapeptide crosslinked tetrapeptide (A2pm->D-ala) (middle of chain) -> D-Alanine + Two disacharide linked murein units, tetrapeptide corsslinked tetrapeptide (A2pm->D-ala) (middle of chain) in the extracellular space. Murein D,D-carboxypeptidase (murein5px4p) (periplasm) (EC 3.4.16.4), encoded by WP_050354640.1 or WP_050356266.1.
- Three linked disacharide pentapeptide murein units (uncrosslinked, middle of chain) -> 2 D-Alanine + Three disacharide linked murein units (pentapeptide crosslinked tetrapeptide (A2pm->D-ala) tetrapeptide corsslinked tetrapeptide (A2pm->D-ala)) (middle of chain) in the extracellular space. Murein crosslinking transpeptidase 1A:(A2pm->D-ala) (periplasm), encoded by WP_050354440.1.
- H2O + Three disacharide linked murein units (pentapeptide crosslinked tetrapeptide (A2pm->D-ala) tetrapeptide corsslinked tetrapeptide (A2pm->D-ala)) (middle of chain) -> D-Alanine + Three disacharide linked murein units (tetrapeptide crosslinked tetrapeptide (A2pm->D-ala) & tetrapeptide corsslinked tetrapeptide (A2pm->D-ala)) (middle of chain) in the extracellular space. Murein D,D-carboxypeptidase (murein5px4px4p) (periplasm) (EC 3.4.16.4), encoded by WP_050354640.1 or WP_050356266.1.
- H2O + Two linked disacharide pentapeptide murein units (uncrosslinked, middle of chain) -> D-Alanine + Two linked disacharide pentapeptide and tetrapeptide murein units (uncrosslinked, middle of chain) in the extracellular space. Murein D,D-carboxypeptidase (murein5p5p) (periplasm) (EC 3.4.16.4), encoded by WP_050354640.1 or WP_050356266.1.
- H2O + Two linked disacharide pentapeptide and tetrapeptide murein units (uncrosslinked, middle of chain) -> D-Alanine + Two linked disacharide tetrapeptide murein units (uncrosslinked, middle of chain) in the extracellular space. Murein D,D-carboxypeptidase (murein5p4p) (periplasm) (EC 3.4.16.4), encoded by WP_050354640.1 or WP_050356266.1.
- H2O + Two linked disacharide pentapeptide and tripeptide murein units (uncrosslinked, middle of chain) -> D-Alanine + Two linked disacharide tetrapeptide and tripeptide murein units (uncrosslinked, middle of chain) in the extracellular space. Murein D,D-carboxypeptidase (murein5p3p) (periplasm) (EC 3.4.16.4), encoded by WP_050354640.1 or WP_050356266.1.
- DTDP-4-dehydro-6-deoxy-L-mannose + H+ + Nicotinamide adenine dinucleotide phosphate - reduced -> DTDP-L-rhamnose + Nicotinamide adenine dinucleotide phosphate in the cytosol. DTDP-4-dehydrorhamnose reductase (EC 1.1.1.133), encoded by WP_050354042.1.
- H2O + Undecaprenyl diphosphate -> H+ + Phosphate + Undecaprenyl phosphate in the cytosol. Undecaprenyl-diphosphatase, encoded by WP_050354614.1 or WP_050354968.1.
- H2O + Undecaprenyl diphosphate -> H+ + Phosphate + Undecaprenyl phosphate in the extracellular space. Undecaprenyl-diphosphatase (periplasm), encoded by WP_050354614.1 or WP_050354968.1.

Genes: WP_050353804.1, WP_050354654.1, WP_050356334.1, WP_050354873.1, WP_050355146.1, WP_050353838.1, WP_050354874.1, WP_050378867.1, WP_082154212.1, WP_050355109.1, WP_050354154.1, WP_050354440.1, WP_050354640.1, WP_050356266.1, WP_050353663.1, WP_050355102.1, WP_050354042.1, WP_050353664.1, WP_050356175.1, WP_082154024.1, WP_050353659.1, WP_050354095.1, WP_050356030.1, WP_050353660.1, WP_050353662.1, WP_050355923.1, WP_050354718.1, WP_050354614.1, WP_050354968.1, WP_050354040.1, WP_050353839.1